One subsystem of Klebsiella_variicola_Metacyc (JunGeng/Microbiota-D3), a genome-scale metabolic model of Klebsiella variicola: 3 reactions and 6 genes.

- (2Z)-2-hydroxypenta-2,4-dienoate + H2O => (S)-4-hydroxy-2-oxopentanoate in the system. 2-oxopent-4-enoate hydratase (EC 4.2.1.80), encoded by WP_012967940.1.
- (S)-4-hydroxy-2-oxopentanoate <=> acetaldehyde + pyruvate in the system. 4-hydroxy-2-oxovalerate aldolase (EC 4.1.3.39), encoded by WP_032733198.1.
- acetaldehyde + CoA + NAD+ <=> acetyl-CoA + NADH + H+ in the system. acetaldehyde dehydrogenase (acylating);acetaldehyde dehydrogenase (acetylating);acylating aldehyde dehydrogenase (EC 1.2.1.10), encoded by WP_008804411.1 or WP_016161620.1 or WP_023297000.1 or WP_039103795.1.

Genes: WP_008804411.1, WP_016161620.1, WP_023297000.1, WP_039103795.1, WP_012967940.1, WP_032733198.1

Subsystem: 2-hydroxypenta-2,4-dienoate degradation